Fatty acid activation (endoplasmic reticular) in Homo sapiens (part 2 of 3)
Subsystem of ecModel_batch (SysBioChalmers/EnzymeConstrained_humanModels), a genome-scale metabolic model of Homo sapiens. It holds 438 reactions and 4 genes.

reaction | equation | compartment | EC | gene rule | PMID
(No3) | 0.0095785 prot_P33121 [extracellular] + pmet_HMR_2964 [endoplasmic reticulum] -> (6Z,9Z)-octadecadienoyl-CoA [endoplasmic reticulum] + AMP [endoplasmic reticulum] + PPi [endoplasmic reticulum] | several | - | ACSL1 | -
(arm) | AMP + nonadecanoyl-CoA + PPi -> pmet_HMR_2965 | endoplasmic reticulum | - | ACSL4 or ACSL3 or ACSL1 | -
(No1) | 0.00023148 prot_O60488 [extracellular] + pmet_HMR_2965 [endoplasmic reticulum] -> ATP [endoplasmic reticulum] + CoA [endoplasmic reticulum] + nonadecylic acid [endoplasmic reticulum] | several | - | ACSL4 | -
(reversible) (arm) | ATP + CoA + nonadecylic acid -> pmet_HMR_2965_REV | endoplasmic reticulum | - | ACSL4 or ACSL3 or ACSL1 | -
(reversible) (No1) | 0.0095785 prot_O60488 [extracellular] + pmet_HMR_2965_REV [endoplasmic reticulum] -> AMP [endoplasmic reticulum] + nonadecanoyl-CoA [endoplasmic reticulum] + PPi [endoplasmic reticulum] | several | - | ACSL4 | -
(reversible) (No2) | 0.0095785 prot_O95573 [extracellular] + pmet_HMR_2965_REV [endoplasmic reticulum] -> AMP [endoplasmic reticulum] + nonadecanoyl-CoA [endoplasmic reticulum] + PPi [endoplasmic reticulum] | several | - | ACSL3 | -
(reversible) (No3) | 0.0095785 prot_P33121 [extracellular] + pmet_HMR_2965_REV [endoplasmic reticulum] -> AMP [endoplasmic reticulum] + nonadecanoyl-CoA [endoplasmic reticulum] + PPi [endoplasmic reticulum] | several | - | ACSL1 | -
(No2) | 0.00023148 prot_O95573 [extracellular] + pmet_HMR_2965 [endoplasmic reticulum] -> ATP [endoplasmic reticulum] + CoA [endoplasmic reticulum] + nonadecylic acid [endoplasmic reticulum] | several | - | ACSL3 | -
(No3) | 0.00023148 prot_P33121 [extracellular] + pmet_HMR_2965 [endoplasmic reticulum] -> ATP [endoplasmic reticulum] + CoA [endoplasmic reticulum] + nonadecylic acid [endoplasmic reticulum] | several | - | ACSL1 | -
(arm) | AMP + eicosanoyl-CoA + PPi -> pmet_HMR_2966 | endoplasmic reticulum | - | ACSL4 or ACSL3 or ACSL1 | -
(No1) | 0.00023148 prot_O60488 [extracellular] + pmet_HMR_2966 [endoplasmic reticulum] -> ATP [endoplasmic reticulum] + CoA [endoplasmic reticulum] + eicosanoate [endoplasmic reticulum] | several | - | ACSL4 | -
(reversible) (arm) | ATP + CoA + eicosanoate -> pmet_HMR_2966_REV | endoplasmic reticulum | - | ACSL4 or ACSL3 or ACSL1 | -
(reversible) (No1) | 0.0095785 prot_O60488 [extracellular] + pmet_HMR_2966_REV [endoplasmic reticulum] -> AMP [endoplasmic reticulum] + eicosanoyl-CoA [endoplasmic reticulum] + PPi [endoplasmic reticulum] | several | - | ACSL4 | -
(reversible) (No2) | 0.0095785 prot_O95573 [extracellular] + pmet_HMR_2966_REV [endoplasmic reticulum] -> AMP [endoplasmic reticulum] + eicosanoyl-CoA [endoplasmic reticulum] + PPi [endoplasmic reticulum] | several | - | ACSL3 | -
(reversible) (No3) | 0.0095785 prot_P33121 [extracellular] + pmet_HMR_2966_REV [endoplasmic reticulum] -> AMP [endoplasmic reticulum] + eicosanoyl-CoA [endoplasmic reticulum] + PPi [endoplasmic reticulum] | several | - | ACSL1 | -
(No2) | 0.00023148 prot_O95573 [extracellular] + pmet_HMR_2966 [endoplasmic reticulum] -> ATP [endoplasmic reticulum] + CoA [endoplasmic reticulum] + eicosanoate [endoplasmic reticulum] | several | - | ACSL3 | -
(No3) | 0.00023148 prot_P33121 [extracellular] + pmet_HMR_2966 [endoplasmic reticulum] -> ATP [endoplasmic reticulum] + CoA [endoplasmic reticulum] + eicosanoate [endoplasmic reticulum] | several | - | ACSL1 | -
(arm) | (11Z)-eicosenoyl-CoA + AMP + PPi -> pmet_HMR_2967 | endoplasmic reticulum | - | ACSL4 or ACSL3 or ACSL1 | -
(No1) | 0.00023148 prot_O60488 [extracellular] + pmet_HMR_2967 [endoplasmic reticulum] -> ATP [endoplasmic reticulum] + cis-gondoic acid [endoplasmic reticulum] + CoA [endoplasmic reticulum] | several | - | ACSL4 | -
(reversible) (arm) | ATP + cis-gondoic acid + CoA -> pmet_HMR_2967_REV | endoplasmic reticulum | - | ACSL4 or ACSL3 or ACSL1 | -
(reversible) (No1) | 0.0095785 prot_O60488 [extracellular] + pmet_HMR_2967_REV [endoplasmic reticulum] -> (11Z)-eicosenoyl-CoA [endoplasmic reticulum] + AMP [endoplasmic reticulum] + PPi [endoplasmic reticulum] | several | - | ACSL4 | -
(reversible) (No2) | 0.0095785 prot_O95573 [extracellular] + pmet_HMR_2967_REV [endoplasmic reticulum] -> (11Z)-eicosenoyl-CoA [endoplasmic reticulum] + AMP [endoplasmic reticulum] + PPi [endoplasmic reticulum] | several | - | ACSL3 | -
(reversible) (No3) | 0.0095785 prot_P33121 [extracellular] + pmet_HMR_2967_REV [endoplasmic reticulum] -> (11Z)-eicosenoyl-CoA [endoplasmic reticulum] + AMP [endoplasmic reticulum] + PPi [endoplasmic reticulum] | several | - | ACSL1 | -
(No2) | 0.00023148 prot_O95573 [extracellular] + pmet_HMR_2967 [endoplasmic reticulum] -> ATP [endoplasmic reticulum] + cis-gondoic acid [endoplasmic reticulum] + CoA [endoplasmic reticulum] | several | - | ACSL3 | -
(No3) | 0.00023148 prot_P33121 [extracellular] + pmet_HMR_2967 [endoplasmic reticulum] -> ATP [endoplasmic reticulum] + cis-gondoic acid [endoplasmic reticulum] + CoA [endoplasmic reticulum] | several | - | ACSL1 | -
(arm) | (13Z)-eicosenoic acid + ATP + CoA -> pmet_HMR_2968 | endoplasmic reticulum | - | ACSL4 or ACSL3 or ACSL1 | -
(No1) | 0.0095785 prot_O60488 [extracellular] + pmet_HMR_2968 [endoplasmic reticulum] -> (13Z)-eicosenoyl-CoA [endoplasmic reticulum] + AMP [endoplasmic reticulum] + PPi [endoplasmic reticulum] | several | - | ACSL4 | -
(reversible) (arm) | (13Z)-eicosenoyl-CoA + AMP + PPi -> pmet_HMR_2968_REV | endoplasmic reticulum | - | ACSL4 or ACSL3 or ACSL1 | -
(reversible) (No1) | 0.00023148 prot_O60488 [extracellular] + pmet_HMR_2968_REV [endoplasmic reticulum] -> (13Z)-eicosenoic acid [endoplasmic reticulum] + ATP [endoplasmic reticulum] + CoA [endoplasmic reticulum] | several | - | ACSL4 | -
(reversible) (No2) | 0.00023148 prot_O95573 [extracellular] + pmet_HMR_2968_REV [endoplasmic reticulum] -> (13Z)-eicosenoic acid [endoplasmic reticulum] + ATP [endoplasmic reticulum] + CoA [endoplasmic reticulum] | several | - | ACSL3 | -
(reversible) (No3) | 0.00023148 prot_P33121 [extracellular] + pmet_HMR_2968_REV [endoplasmic reticulum] -> (13Z)-eicosenoic acid [endoplasmic reticulum] + ATP [endoplasmic reticulum] + CoA [endoplasmic reticulum] | several | - | ACSL1 | -
(No2) | 0.0095785 prot_O95573 [extracellular] + pmet_HMR_2968 [endoplasmic reticulum] -> (13Z)-eicosenoyl-CoA [endoplasmic reticulum] + AMP [endoplasmic reticulum] + PPi [endoplasmic reticulum] | several | - | ACSL3 | -
(No3) | 0.0095785 prot_P33121 [extracellular] + pmet_HMR_2968 [endoplasmic reticulum] -> (13Z)-eicosenoyl-CoA [endoplasmic reticulum] + AMP [endoplasmic reticulum] + PPi [endoplasmic reticulum] | several | - | ACSL1 | -
(arm) | 9-eicosenoic acid + ATP + CoA -> pmet_HMR_2969 | endoplasmic reticulum | - | ACSL4 or ACSL3 or ACSL1 | -
(No1) | 0.0095785 prot_O60488 [extracellular] + pmet_HMR_2969 [endoplasmic reticulum] -> 9-eicosenoyl-CoA [endoplasmic reticulum] + AMP [endoplasmic reticulum] + PPi [endoplasmic reticulum] | several | - | ACSL4 | -
(reversible) (arm) | 9-eicosenoyl-CoA + AMP + PPi -> pmet_HMR_2969_REV | endoplasmic reticulum | - | ACSL4 or ACSL3 or ACSL1 | -
(reversible) (No1) | 0.00023148 prot_O60488 [extracellular] + pmet_HMR_2969_REV [endoplasmic reticulum] -> 9-eicosenoic acid [endoplasmic reticulum] + ATP [endoplasmic reticulum] + CoA [endoplasmic reticulum] | several | - | ACSL4 | -
(reversible) (No2) | 0.00023148 prot_O95573 [extracellular] + pmet_HMR_2969_REV [endoplasmic reticulum] -> 9-eicosenoic acid [endoplasmic reticulum] + ATP [endoplasmic reticulum] + CoA [endoplasmic reticulum] | several | - | ACSL3 | -
(reversible) (No3) | 0.00023148 prot_P33121 [extracellular] + pmet_HMR_2969_REV [endoplasmic reticulum] -> 9-eicosenoic acid [endoplasmic reticulum] + ATP [endoplasmic reticulum] + CoA [endoplasmic reticulum] | several | - | ACSL1 | -
(No2) | 0.0095785 prot_O95573 [extracellular] + pmet_HMR_2969 [endoplasmic reticulum] -> 9-eicosenoyl-CoA [endoplasmic reticulum] + AMP [endoplasmic reticulum] + PPi [endoplasmic reticulum] | several | - | ACSL3 | -
(No3) | 0.0095785 prot_P33121 [extracellular] + pmet_HMR_2969 [endoplasmic reticulum] -> 9-eicosenoyl-CoA [endoplasmic reticulum] + AMP [endoplasmic reticulum] + PPi [endoplasmic reticulum] | several | - | ACSL1 | -
(arm) | (8Z,11Z)-eicosadienoyl-CoA + AMP + PPi -> pmet_HMR_2970 | endoplasmic reticulum | - | ACSL4 or ACSL3 or ACSL1 | -
(No1) | 0.00023148 prot_O60488 [extracellular] + pmet_HMR_2970 [endoplasmic reticulum] -> 8,11-eicosadienoic acid [endoplasmic reticulum] + ATP [endoplasmic reticulum] + CoA [endoplasmic reticulum] | several | - | ACSL4 | -
(reversible) (arm) | 8,11-eicosadienoic acid + ATP + CoA -> pmet_HMR_2970_REV | endoplasmic reticulum | - | ACSL4 or ACSL3 or ACSL1 | -
(reversible) (No1) | 0.0095785 prot_O60488 [extracellular] + pmet_HMR_2970_REV [endoplasmic reticulum] -> (8Z,11Z)-eicosadienoyl-CoA [endoplasmic reticulum] + AMP [endoplasmic reticulum] + PPi [endoplasmic reticulum] | several | - | ACSL4 | -
(reversible) (No2) | 0.0095785 prot_O95573 [extracellular] + pmet_HMR_2970_REV [endoplasmic reticulum] -> (8Z,11Z)-eicosadienoyl-CoA [endoplasmic reticulum] + AMP [endoplasmic reticulum] + PPi [endoplasmic reticulum] | several | - | ACSL3 | -
(reversible) (No3) | 0.0095785 prot_P33121 [extracellular] + pmet_HMR_2970_REV [endoplasmic reticulum] -> (8Z,11Z)-eicosadienoyl-CoA [endoplasmic reticulum] + AMP [endoplasmic reticulum] + PPi [endoplasmic reticulum] | several | - | ACSL1 | -
(No2) | 0.00023148 prot_O95573 [extracellular] + pmet_HMR_2970 [endoplasmic reticulum] -> 8,11-eicosadienoic acid [endoplasmic reticulum] + ATP [endoplasmic reticulum] + CoA [endoplasmic reticulum] | several | - | ACSL3 | -
(No3) | 0.00023148 prot_P33121 [extracellular] + pmet_HMR_2970 [endoplasmic reticulum] -> 8,11-eicosadienoic acid [endoplasmic reticulum] + ATP [endoplasmic reticulum] + CoA [endoplasmic reticulum] | several | - | ACSL1 | -
(arm) | (5Z,8Z,11Z)-eicosatrienoyl-CoA + AMP + PPi -> pmet_HMR_2971 | endoplasmic reticulum | - | ACSL4 or ACSL3 or ACSL1 | -
(No1) | 0.00023148 prot_O60488 [extracellular] + pmet_HMR_2971 [endoplasmic reticulum] -> ATP [endoplasmic reticulum] + CoA [endoplasmic reticulum] + mead acid [endoplasmic reticulum] | several | - | ACSL4 | -
(reversible) (arm) | ATP + CoA + mead acid -> pmet_HMR_2971_REV | endoplasmic reticulum | - | ACSL4 or ACSL3 or ACSL1 | -
(reversible) (No1) | 0.0095785 prot_O60488 [extracellular] + pmet_HMR_2971_REV [endoplasmic reticulum] -> (5Z,8Z,11Z)-eicosatrienoyl-CoA [endoplasmic reticulum] + AMP [endoplasmic reticulum] + PPi [endoplasmic reticulum] | several | - | ACSL4 | -
(reversible) (No2) | 0.0095785 prot_O95573 [extracellular] + pmet_HMR_2971_REV [endoplasmic reticulum] -> (5Z,8Z,11Z)-eicosatrienoyl-CoA [endoplasmic reticulum] + AMP [endoplasmic reticulum] + PPi [endoplasmic reticulum] | several | - | ACSL3 | -
(reversible) (No3) | 0.0095785 prot_P33121 [extracellular] + pmet_HMR_2971_REV [endoplasmic reticulum] -> (5Z,8Z,11Z)-eicosatrienoyl-CoA [endoplasmic reticulum] + AMP [endoplasmic reticulum] + PPi [endoplasmic reticulum] | several | - | ACSL1 | -
(No2) | 0.00023148 prot_O95573 [extracellular] + pmet_HMR_2971 [endoplasmic reticulum] -> ATP [endoplasmic reticulum] + CoA [endoplasmic reticulum] + mead acid [endoplasmic reticulum] | several | - | ACSL3 | -
(No3) | 0.00023148 prot_P33121 [extracellular] + pmet_HMR_2971 [endoplasmic reticulum] -> ATP [endoplasmic reticulum] + CoA [endoplasmic reticulum] + mead acid [endoplasmic reticulum] | several | - | ACSL1 | -
(arm) | AMP + heneicosanoyl-CoA + PPi -> pmet_HMR_2972 | endoplasmic reticulum | - | ACSL4 or ACSL3 or ACSL1 | -
(No1) | 0.00023148 prot_O60488 [extracellular] + pmet_HMR_2972 [endoplasmic reticulum] -> ATP [endoplasmic reticulum] + CoA [endoplasmic reticulum] + henicosanoic acid [endoplasmic reticulum] | several | - | ACSL4 | -
(reversible) (arm) | ATP + CoA + henicosanoic acid -> pmet_HMR_2972_REV | endoplasmic reticulum | - | ACSL4 or ACSL3 or ACSL1 | -
(reversible) (No1) | 0.0095785 prot_O60488 [extracellular] + pmet_HMR_2972_REV [endoplasmic reticulum] -> AMP [endoplasmic reticulum] + heneicosanoyl-CoA [endoplasmic reticulum] + PPi [endoplasmic reticulum] | several | - | ACSL4 | -
(reversible) (No2) | 0.0095785 prot_O95573 [extracellular] + pmet_HMR_2972_REV [endoplasmic reticulum] -> AMP [endoplasmic reticulum] + heneicosanoyl-CoA [endoplasmic reticulum] + PPi [endoplasmic reticulum] | several | - | ACSL3 | -
(reversible) (No3) | 0.0095785 prot_P33121 [extracellular] + pmet_HMR_2972_REV [endoplasmic reticulum] -> AMP [endoplasmic reticulum] + heneicosanoyl-CoA [endoplasmic reticulum] + PPi [endoplasmic reticulum] | several | - | ACSL1 | -
(No2) | 0.00023148 prot_O95573 [extracellular] + pmet_HMR_2972 [endoplasmic reticulum] -> ATP [endoplasmic reticulum] + CoA [endoplasmic reticulum] + henicosanoic acid [endoplasmic reticulum] | several | - | ACSL3 | -
(No3) | 0.00023148 prot_P33121 [extracellular] + pmet_HMR_2972 [endoplasmic reticulum] -> ATP [endoplasmic reticulum] + CoA [endoplasmic reticulum] + henicosanoic acid [endoplasmic reticulum] | several | - | ACSL1 | -
(arm) | AMP + docosanoyl-CoA + PPi -> pmet_HMR_2973 | endoplasmic reticulum | - | ACSL4 or ACSL3 or ACSL1 | -
(No1) | 0.00023148 prot_O60488 [extracellular] + pmet_HMR_2973 [endoplasmic reticulum] -> ATP [endoplasmic reticulum] + behenic acid [endoplasmic reticulum] + CoA [endoplasmic reticulum] | several | - | ACSL4 | -
(reversible) (arm) | ATP + behenic acid + CoA -> pmet_HMR_2973_REV | endoplasmic reticulum | - | ACSL4 or ACSL3 or ACSL1 | -
(reversible) (No1) | 0.0095785 prot_O60488 [extracellular] + pmet_HMR_2973_REV [endoplasmic reticulum] -> AMP [endoplasmic reticulum] + docosanoyl-CoA [endoplasmic reticulum] + PPi [endoplasmic reticulum] | several | - | ACSL4 | -
(reversible) (No2) | 0.0095785 prot_O95573 [extracellular] + pmet_HMR_2973_REV [endoplasmic reticulum] -> AMP [endoplasmic reticulum] + docosanoyl-CoA [endoplasmic reticulum] + PPi [endoplasmic reticulum] | several | - | ACSL3 | -
(reversible) (No3) | 0.0095785 prot_P33121 [extracellular] + pmet_HMR_2973_REV [endoplasmic reticulum] -> AMP [endoplasmic reticulum] + docosanoyl-CoA [endoplasmic reticulum] + PPi [endoplasmic reticulum] | several | - | ACSL1 | -
(No2) | 0.00023148 prot_O95573 [extracellular] + pmet_HMR_2973 [endoplasmic reticulum] -> ATP [endoplasmic reticulum] + behenic acid [endoplasmic reticulum] + CoA [endoplasmic reticulum] | several | - | ACSL3 | -
(No3) | 0.00023148 prot_P33121 [extracellular] + pmet_HMR_2973 [endoplasmic reticulum] -> ATP [endoplasmic reticulum] + behenic acid [endoplasmic reticulum] + CoA [endoplasmic reticulum] | several | - | ACSL1 | -
(arm) | (13Z)-docosenoyl-CoA + AMP + PPi -> pmet_HMR_2974 | endoplasmic reticulum | - | ACSL4 or ACSL3 or ACSL1 | -
(No1) | 0.00023148 prot_O60488 [extracellular] + pmet_HMR_2974 [endoplasmic reticulum] -> ATP [endoplasmic reticulum] + cis-erucic acid [endoplasmic reticulum] + CoA [endoplasmic reticulum] | several | - | ACSL4 | -
(reversible) (arm) | ATP + cis-erucic acid + CoA -> pmet_HMR_2974_REV | endoplasmic reticulum | - | ACSL4 or ACSL3 or ACSL1 | -
(reversible) (No1) | 0.0095785 prot_O60488 [extracellular] + pmet_HMR_2974_REV [endoplasmic reticulum] -> (13Z)-docosenoyl-CoA [endoplasmic reticulum] + AMP [endoplasmic reticulum] + PPi [endoplasmic reticulum] | several | - | ACSL4 | -
(reversible) (No2) | 0.0095785 prot_O95573 [extracellular] + pmet_HMR_2974_REV [endoplasmic reticulum] -> (13Z)-docosenoyl-CoA [endoplasmic reticulum] + AMP [endoplasmic reticulum] + PPi [endoplasmic reticulum] | several | - | ACSL3 | -
(reversible) (No3) | 0.0095785 prot_P33121 [extracellular] + pmet_HMR_2974_REV [endoplasmic reticulum] -> (13Z)-docosenoyl-CoA [endoplasmic reticulum] + AMP [endoplasmic reticulum] + PPi [endoplasmic reticulum] | several | - | ACSL1 | -
(No2) | 0.00023148 prot_O95573 [extracellular] + pmet_HMR_2974 [endoplasmic reticulum] -> ATP [endoplasmic reticulum] + cis-erucic acid [endoplasmic reticulum] + CoA [endoplasmic reticulum] | several | - | ACSL3 | -
(No3) | 0.00023148 prot_P33121 [extracellular] + pmet_HMR_2974 [endoplasmic reticulum] -> ATP [endoplasmic reticulum] + cis-erucic acid [endoplasmic reticulum] + CoA [endoplasmic reticulum] | several | - | ACSL1 | -
(arm) | (11Z)-docosenoyl-CoA + AMP + PPi -> pmet_HMR_2975 | endoplasmic reticulum | - | ACSL4 or ACSL3 or ACSL1 | -
(No1) | 0.00023148 prot_O60488 [extracellular] + pmet_HMR_2975 [endoplasmic reticulum] -> ATP [endoplasmic reticulum] + cis-cetoleic acid [endoplasmic reticulum] + CoA [endoplasmic reticulum] | several | - | ACSL4 | -
(reversible) (arm) | ATP + cis-cetoleic acid + CoA -> pmet_HMR_2975_REV | endoplasmic reticulum | - | ACSL4 or ACSL3 or ACSL1 | -
(reversible) (No1) | 0.0095785 prot_O60488 [extracellular] + pmet_HMR_2975_REV [endoplasmic reticulum] -> (11Z)-docosenoyl-CoA [endoplasmic reticulum] + AMP [endoplasmic reticulum] + PPi [endoplasmic reticulum] | several | - | ACSL4 | -
(reversible) (No2) | 0.0095785 prot_O95573 [extracellular] + pmet_HMR_2975_REV [endoplasmic reticulum] -> (11Z)-docosenoyl-CoA [endoplasmic reticulum] + AMP [endoplasmic reticulum] + PPi [endoplasmic reticulum] | several | - | ACSL3 | -
(reversible) (No3) | 0.0095785 prot_P33121 [extracellular] + pmet_HMR_2975_REV [endoplasmic reticulum] -> (11Z)-docosenoyl-CoA [endoplasmic reticulum] + AMP [endoplasmic reticulum] + PPi [endoplasmic reticulum] | several | - | ACSL1 | -
(No2) | 0.00023148 prot_O95573 [extracellular] + pmet_HMR_2975 [endoplasmic reticulum] -> ATP [endoplasmic reticulum] + cis-cetoleic acid [endoplasmic reticulum] + CoA [endoplasmic reticulum] | several | - | ACSL3 | -
(No3) | 0.00023148 prot_P33121 [extracellular] + pmet_HMR_2975 [endoplasmic reticulum] -> ATP [endoplasmic reticulum] + cis-cetoleic acid [endoplasmic reticulum] + CoA [endoplasmic reticulum] | several | - | ACSL1 | -
(arm) | AMP + PPi + tricosanoyl-CoA -> pmet_HMR_2976 | endoplasmic reticulum | - | ACSL4 or ACSL3 or ACSL1 | -
(No1) | 0.00023148 prot_O60488 [extracellular] + pmet_HMR_2976 [endoplasmic reticulum] -> ATP [endoplasmic reticulum] + CoA [endoplasmic reticulum] + tricosanoic acid [endoplasmic reticulum] | several | - | ACSL4 | -
(reversible) (arm) | ATP + CoA + tricosanoic acid -> pmet_HMR_2976_REV | endoplasmic reticulum | - | ACSL4 or ACSL3 or ACSL1 | -
(reversible) (No1) | 0.0095785 prot_O60488 [extracellular] + pmet_HMR_2976_REV [endoplasmic reticulum] -> AMP [endoplasmic reticulum] + PPi [endoplasmic reticulum] + tricosanoyl-CoA [endoplasmic reticulum] | several | - | ACSL4 | -
(reversible) (No2) | 0.0095785 prot_O95573 [extracellular] + pmet_HMR_2976_REV [endoplasmic reticulum] -> AMP [endoplasmic reticulum] + PPi [endoplasmic reticulum] + tricosanoyl-CoA [endoplasmic reticulum] | several | - | ACSL3 | -
(reversible) (No3) | 0.0095785 prot_P33121 [extracellular] + pmet_HMR_2976_REV [endoplasmic reticulum] -> AMP [endoplasmic reticulum] + PPi [endoplasmic reticulum] + tricosanoyl-CoA [endoplasmic reticulum] | several | - | ACSL1 | -
(No2) | 0.00023148 prot_O95573 [extracellular] + pmet_HMR_2976 [endoplasmic reticulum] -> ATP [endoplasmic reticulum] + CoA [endoplasmic reticulum] + tricosanoic acid [endoplasmic reticulum] | several | - | ACSL3 | -
(No3) | 0.00023148 prot_P33121 [extracellular] + pmet_HMR_2976 [endoplasmic reticulum] -> ATP [endoplasmic reticulum] + CoA [endoplasmic reticulum] + tricosanoic acid [endoplasmic reticulum] | several | - | ACSL1 | -
(arm) | AMP + PPi + tetracosanoyl-CoA -> pmet_HMR_2977 | endoplasmic reticulum | - | ACSL4 or ACSL3 or ACSL1 | -
(No1) | 0.00023148 prot_O60488 [extracellular] + pmet_HMR_2977 [endoplasmic reticulum] -> ATP [endoplasmic reticulum] + CoA [endoplasmic reticulum] + lignocerate [endoplasmic reticulum] | several | - | ACSL4 | -
(reversible) (arm) | ATP + CoA + lignocerate -> pmet_HMR_2977_REV | endoplasmic reticulum | - | ACSL4 or ACSL3 or ACSL1 | -
(reversible) (No1) | 0.0095785 prot_O60488 [extracellular] + pmet_HMR_2977_REV [endoplasmic reticulum] -> AMP [endoplasmic reticulum] + PPi [endoplasmic reticulum] + tetracosanoyl-CoA [endoplasmic reticulum] | several | - | ACSL4 | -
(reversible) (No2) | 0.0095785 prot_O95573 [extracellular] + pmet_HMR_2977_REV [endoplasmic reticulum] -> AMP [endoplasmic reticulum] + PPi [endoplasmic reticulum] + tetracosanoyl-CoA [endoplasmic reticulum] | several | - | ACSL3 | -
(reversible) (No3) | 0.0095785 prot_P33121 [extracellular] + pmet_HMR_2977_REV [endoplasmic reticulum] -> AMP [endoplasmic reticulum] + PPi [endoplasmic reticulum] + tetracosanoyl-CoA [endoplasmic reticulum] | several | - | ACSL1 | -
(No2) | 0.00023148 prot_O95573 [extracellular] + pmet_HMR_2977 [endoplasmic reticulum] -> ATP [endoplasmic reticulum] + CoA [endoplasmic reticulum] + lignocerate [endoplasmic reticulum] | several | - | ACSL3 | -
(No3) | 0.00023148 prot_P33121 [extracellular] + pmet_HMR_2977 [endoplasmic reticulum] -> ATP [endoplasmic reticulum] + CoA [endoplasmic reticulum] + lignocerate [endoplasmic reticulum] | several | - | ACSL1 | -
(arm) | (15Z)-tetracosenoyl-CoA + AMP + PPi -> pmet_HMR_2978 | endoplasmic reticulum | - | ACSL4 or ACSL3 or ACSL1 | -
(No1) | 0.00023148 prot_O60488 [extracellular] + pmet_HMR_2978 [endoplasmic reticulum] -> ATP [endoplasmic reticulum] + CoA [endoplasmic reticulum] + nervonic acid [endoplasmic reticulum] | several | - | ACSL4 | -
(reversible) (arm) | ATP + CoA + nervonic acid -> pmet_HMR_2978_REV | endoplasmic reticulum | - | ACSL4 or ACSL3 or ACSL1 | -
(reversible) (No1) | 0.0095785 prot_O60488 [extracellular] + pmet_HMR_2978_REV [endoplasmic reticulum] -> (15Z)-tetracosenoyl-CoA [endoplasmic reticulum] + AMP [endoplasmic reticulum] + PPi [endoplasmic reticulum] | several | - | ACSL4 | -
(reversible) (No2) | 0.0095785 prot_O95573 [extracellular] + pmet_HMR_2978_REV [endoplasmic reticulum] -> (15Z)-tetracosenoyl-CoA [endoplasmic reticulum] + AMP [endoplasmic reticulum] + PPi [endoplasmic reticulum] | several | - | ACSL3 | -
(reversible) (No3) | 0.0095785 prot_P33121 [extracellular] + pmet_HMR_2978_REV [endoplasmic reticulum] -> (15Z)-tetracosenoyl-CoA [endoplasmic reticulum] + AMP [endoplasmic reticulum] + PPi [endoplasmic reticulum] | several | - | ACSL1 | -
(No2) | 0.00023148 prot_O95573 [extracellular] + pmet_HMR_2978 [endoplasmic reticulum] -> ATP [endoplasmic reticulum] + CoA [endoplasmic reticulum] + nervonic acid [endoplasmic reticulum] | several | - | ACSL3 | -
(No3) | 0.00023148 prot_P33121 [extracellular] + pmet_HMR_2978 [endoplasmic reticulum] -> ATP [endoplasmic reticulum] + CoA [endoplasmic reticulum] + nervonic acid [endoplasmic reticulum] | several | - | ACSL1 | -
(arm) | AMP + hexacosanoyl-CoA + PPi -> pmet_HMR_2979 | endoplasmic reticulum | - | ACSL4 or ACSL3 or ACSL1 | -
(No1) | 0.00023148 prot_O60488 [extracellular] + pmet_HMR_2979 [endoplasmic reticulum] -> ATP [endoplasmic reticulum] + cerotic acid [endoplasmic reticulum] + CoA [endoplasmic reticulum] | several | - | ACSL4 | -
(reversible) (arm) | ATP + cerotic acid + CoA -> pmet_HMR_2979_REV | endoplasmic reticulum | - | ACSL4 or ACSL3 or ACSL1 | -
(reversible) (No1) | 0.0095785 prot_O60488 [extracellular] + pmet_HMR_2979_REV [endoplasmic reticulum] -> AMP [endoplasmic reticulum] + hexacosanoyl-CoA [endoplasmic reticulum] + PPi [endoplasmic reticulum] | several | - | ACSL4 | -
(reversible) (No2) | 0.0095785 prot_O95573 [extracellular] + pmet_HMR_2979_REV [endoplasmic reticulum] -> AMP [endoplasmic reticulum] + hexacosanoyl-CoA [endoplasmic reticulum] + PPi [endoplasmic reticulum] | several | - | ACSL3 | -
(reversible) (No3) | 0.0095785 prot_P33121 [extracellular] + pmet_HMR_2979_REV [endoplasmic reticulum] -> AMP [endoplasmic reticulum] + hexacosanoyl-CoA [endoplasmic reticulum] + PPi [endoplasmic reticulum] | several | - | ACSL1 | -
(No2) | 0.00023148 prot_O95573 [extracellular] + pmet_HMR_2979 [endoplasmic reticulum] -> ATP [endoplasmic reticulum] + cerotic acid [endoplasmic reticulum] + CoA [endoplasmic reticulum] | several | - | ACSL3 | -
(No3) | 0.00023148 prot_P33121 [extracellular] + pmet_HMR_2979 [endoplasmic reticulum] -> ATP [endoplasmic reticulum] + cerotic acid [endoplasmic reticulum] + CoA [endoplasmic reticulum] | several | - | ACSL1 | -
(arm) | AMP + hexacosenoyl-CoA + PPi -> pmet_HMR_2980 | endoplasmic reticulum | - | ACSL4 or ACSL3 or ACSL1 | -
(No1) | 0.00023148 prot_O60488 [extracellular] + pmet_HMR_2980 [endoplasmic reticulum] -> ATP [endoplasmic reticulum] + CoA [endoplasmic reticulum] + ximenic acid [endoplasmic reticulum] | several | - | ACSL4 | -
(reversible) (arm) | ATP + CoA + ximenic acid -> pmet_HMR_2980_REV | endoplasmic reticulum | - | ACSL4 or ACSL3 or ACSL1 | -
(reversible) (No1) | 0.0095785 prot_O60488 [extracellular] + pmet_HMR_2980_REV [endoplasmic reticulum] -> AMP [endoplasmic reticulum] + hexacosenoyl-CoA [endoplasmic reticulum] + PPi [endoplasmic reticulum] | several | - | ACSL4 | -
(reversible) (No2) | 0.0095785 prot_O95573 [extracellular] + pmet_HMR_2980_REV [endoplasmic reticulum] -> AMP [endoplasmic reticulum] + hexacosenoyl-CoA [endoplasmic reticulum] + PPi [endoplasmic reticulum] | several | - | ACSL3 | -
(reversible) (No3) | 0.0095785 prot_P33121 [extracellular] + pmet_HMR_2980_REV [endoplasmic reticulum] -> AMP [endoplasmic reticulum] + hexacosenoyl-CoA [endoplasmic reticulum] + PPi [endoplasmic reticulum] | several | - | ACSL1 | -
(No2) | 0.00023148 prot_O95573 [extracellular] + pmet_HMR_2980 [endoplasmic reticulum] -> ATP [endoplasmic reticulum] + CoA [endoplasmic reticulum] + ximenic acid [endoplasmic reticulum] | several | - | ACSL3 | -
(No3) | 0.00023148 prot_P33121 [extracellular] + pmet_HMR_2980 [endoplasmic reticulum] -> ATP [endoplasmic reticulum] + CoA [endoplasmic reticulum] + ximenic acid [endoplasmic reticulum] | several | - | ACSL1 | -
(arm) | AMP + linolenoyl-CoA + PPi -> pmet_HMR_2981 | endoplasmic reticulum | - | ACSL4 or ACSL3 or ACSL1 | -
(No1) | 0.00023148 prot_O60488 [extracellular] + pmet_HMR_2981 [endoplasmic reticulum] -> ATP [endoplasmic reticulum] + CoA [endoplasmic reticulum] + linolenate [endoplasmic reticulum] | several | - | ACSL4 | -
(reversible) (arm) | ATP + CoA + linolenate -> pmet_HMR_2981_REV | endoplasmic reticulum | - | ACSL4 or ACSL3 or ACSL1 | -
(reversible) (No1) | 0.0095785 prot_O60488 [extracellular] + pmet_HMR_2981_REV [endoplasmic reticulum] -> AMP [endoplasmic reticulum] + linolenoyl-CoA [endoplasmic reticulum] + PPi [endoplasmic reticulum] | several | - | ACSL4 | -
(reversible) (No2) | 0.0095785 prot_O95573 [extracellular] + pmet_HMR_2981_REV [endoplasmic reticulum] -> AMP [endoplasmic reticulum] + linolenoyl-CoA [endoplasmic reticulum] + PPi [endoplasmic reticulum] | several | - | ACSL3 | -
(reversible) (No3) | 0.0095785 prot_P33121 [extracellular] + pmet_HMR_2981_REV [endoplasmic reticulum] -> AMP [endoplasmic reticulum] + linolenoyl-CoA [endoplasmic reticulum] + PPi [endoplasmic reticulum] | several | - | ACSL1 | -
(No2) | 0.00023148 prot_O95573 [extracellular] + pmet_HMR_2981 [endoplasmic reticulum] -> ATP [endoplasmic reticulum] + CoA [endoplasmic reticulum] + linolenate [endoplasmic reticulum] | several | - | ACSL3 | -
(No3) | 0.00023148 prot_P33121 [extracellular] + pmet_HMR_2981 [endoplasmic reticulum] -> ATP [endoplasmic reticulum] + CoA [endoplasmic reticulum] + linolenate [endoplasmic reticulum] | several | - | ACSL1 | -
(arm) | (6Z,9Z,12Z,15Z)-octadecatetraenoyl-CoA + AMP + PPi -> pmet_HMR_2982 | endoplasmic reticulum | - | ACSL4 or ACSL3 or ACSL1 | -
(No1) | 0.00023148 prot_O60488 [extracellular] + pmet_HMR_2982 [endoplasmic reticulum] -> ATP [endoplasmic reticulum] + CoA [endoplasmic reticulum] + stearidonic acid [endoplasmic reticulum] | several | - | ACSL4 | -
(reversible) (arm) | ATP + CoA + stearidonic acid -> pmet_HMR_2982_REV | endoplasmic reticulum | - | ACSL4 or ACSL3 or ACSL1 | -
(reversible) (No1) | 0.0095785 prot_O60488 [extracellular] + pmet_HMR_2982_REV [endoplasmic reticulum] -> (6Z,9Z,12Z,15Z)-octadecatetraenoyl-CoA [endoplasmic reticulum] + AMP [endoplasmic reticulum] + PPi [endoplasmic reticulum] | several | - | ACSL4 | -
(reversible) (No2) | 0.0095785 prot_O95573 [extracellular] + pmet_HMR_2982_REV [endoplasmic reticulum] -> (6Z,9Z,12Z,15Z)-octadecatetraenoyl-CoA [endoplasmic reticulum] + AMP [endoplasmic reticulum] + PPi [endoplasmic reticulum] | several | - | ACSL3 | -
(reversible) (No3) | 0.0095785 prot_P33121 [extracellular] + pmet_HMR_2982_REV [endoplasmic reticulum] -> (6Z,9Z,12Z,15Z)-octadecatetraenoyl-CoA [endoplasmic reticulum] + AMP [endoplasmic reticulum] + PPi [endoplasmic reticulum] | several | - | ACSL1 | -
(No2) | 0.00023148 prot_O95573 [extracellular] + pmet_HMR_2982 [endoplasmic reticulum] -> ATP [endoplasmic reticulum] + CoA [endoplasmic reticulum] + stearidonic acid [endoplasmic reticulum] | several | - | ACSL3 | -
(No3) | 0.00023148 prot_P33121 [extracellular] + pmet_HMR_2982 [endoplasmic reticulum] -> ATP [endoplasmic reticulum] + CoA [endoplasmic reticulum] + stearidonic acid [endoplasmic reticulum] | several | - | ACSL1 | -
(arm) | (8Z,11Z,14Z,17Z)-eicosatetraenoyl-CoA + AMP + PPi -> pmet_HMR_2983 | endoplasmic reticulum | - | ACSL4 or ACSL3 or ACSL1 | -
(No1) | 0.00023148 prot_O60488 [extracellular] + pmet_HMR_2983 [endoplasmic reticulum] -> ATP [endoplasmic reticulum] + CoA [endoplasmic reticulum] + omega-3-arachidonic acid [endoplasmic reticulum] | several | - | ACSL4 | -
(reversible) (arm) | ATP + CoA + omega-3-arachidonic acid -> pmet_HMR_2983_REV | endoplasmic reticulum | - | ACSL4 or ACSL3 or ACSL1 | -
(reversible) (No1) | 0.0095785 prot_O60488 [extracellular] + pmet_HMR_2983_REV [endoplasmic reticulum] -> (8Z,11Z,14Z,17Z)-eicosatetraenoyl-CoA [endoplasmic reticulum] + AMP [endoplasmic reticulum] + PPi [endoplasmic reticulum] | several | - | ACSL4 | -